Methylglyoxal Metabolism in Bacillus megaterium NBRC 15308 ATCC 14581
Subsystem of EMBL GEMs Bacillus megaterium NBRC 15308 ATCC 14581, a genome-scale metabolic model of Bacillus megaterium NBRC 15308 ATCC 14581. It holds 4 reactions and 10 genes.
The model file names no subsystems; reactions are grouped by the subsystem or pathway that their identifiers have in BiGG, VMH, KEGG or MetaCyc, so a group may be only a fragment of its pathway.

reaction | equation | compartment | EC | gene rule | PMID
Methylglyoxal synthase | Dihydroxyacetone phosphate → Methylglyoxal + Phosphate | cytosol | 4.2.3.3 | mgsA [WP_013056092_1] or EQG57_RS01560 [WP_016762783_1] (can also be spontaneous) | -
Aldose reductase (methylglyoxal) | H+ + Methylglyoxal + NADPH → Acetol + NADP+ | cytosol | 1.1.1.- | EQG57_RS20045 [WP_034649637_1] or EQG57_RS12860 [WP_034651829_1] or EQG57_RS08055 [WP_034653206_1] or EQG57_RS28515 [WP_034655778_1] | -
Lactoylglutathione lyase | Reduced glutathione + Methylglyoxal → (R)-S-Lactoylglutathione | cytosol | 4.4.1.5 | gloA2 [WP_016763335_1] or EQG57_RS25750 [WP_034648553_1] | -
Hydroxyacylglutathione hydrolase | H2O + (R)-S-Lactoylglutathione → Reduced glutathione + H+ + D-Lactate | cytosol | 3.1.2.6 | EQG57_RS23590 [WP_034648929_1] or EQG57_RS17515 [WP_034650347_1] | -